One subsystem of SRR9219993.asm1 (Gibbons-Lab/2021_microbiome_course_data), a genome-scale metabolic model of an organism or community that the file does not name: 3 reactions and 11 genes.
The model file names no subsystems; reactions are grouped by the subsystem or pathway that their identifiers have in BiGG, VMH, KEGG or MetaCyc, so a group may be only a fragment of its pathway.

1. HYDA1
   Hydrogen [extracellular space] + 2 H+ [cytosol] + Menaquinone 6 [cytosol] => 2 H+ [extracellular space] + Menaquinol 6 [cytosol]
   Genes: k141_1850_24 and k141_1850_26 and k141_1850_27

2. NADPHQR
   H+ + Menaquinone 6 + Nicotinamide adenine dinucleotide phosphate - reduced => Menaquinol 6 + Nicotinamide adenine dinucleotide phosphate  (cytosol)
   Genes: k141_232_38

3. NDH 1
   3 H+ [cytosol] + Menaquinone 6 [cytosol] + Nicotinamide adenine dinucleotide phosphate - reduced [cytosol] => 2 H+ [extracellular space] + Menaquinol 6 [cytosol] + Nicotinamide adenine dinucleotide phosphate [cytosol]
   Genes: k141_152_28 and k141_152_29 and k141_152_30 and k141_152_34 and k141_152_38 and k141_152_39 and k141_152_40

Subsystem: Respiratory chain